Cell cycle - Caulobacter - Rhizobium leguminosarum bv. trifolii WSM1325
KEGG pathway rlg04112
Organism: Rhizobium leguminosarum bv. trifolii WSM1325 (Prokaryotes > Bacteria > Alphaproteobacteria > Rhizobium)
Genes are placed on KEGG's reference pathway by orthology. The organism may not use every step.
Class: Cellular Processes > Cell growth and death

## Interactions and regulation (reference wiring, genes placed by orthology)
- Key: -> activation, -| inhibition, => induced expression, =| repressed expression, --- binding, -+- dissociation, ..> indirect effect, -/- lost interaction, ... state change.
- Rleg_0001 [dnaA] => Rleg_0238 [podJ]; Rleg_1193 [dnaB]
- Rleg_0238 [podJ] --- Rleg_1078 [pleC]/Rleg_2316 [pleC]
- Rleg_1078 [pleC]/Rleg_2316 [pleC] -> Rleg_1382 [pleD] (phosphorylation)
- Rleg_1078 [pleC]/Rleg_2316 [pleC] -| Rleg_1381 [divK] (dephosphorylation)
- Rleg_1078 [pleC]/Rleg_2316 [pleC] --- Rleg_1010 [divJ]
- Rleg_1381 [divK] -| Rleg_2173 [cckA]
- Rleg_2173 [cckA] -> Rleg_3338 [chpT] (phosphorylation)
- Rleg_3338 [chpT] -> Rleg_3336 [ctrA] (phosphorylation)
- Rleg_3338 [chpT] -| Rleg_3624 [cpdR]/Rleg_3862 [cpdR] (phosphorylation)
- Rleg_3336 [ctrA] => Rleg_1381 [divK]; Rleg_2847 [ftsQ]; Rleg_2618 [ftsZ]/Rleg_2845 [ftsZ]; Rleg_2846 [ftsA]; Rleg_2855 [ftsW]; Rleg_2854 [murG]; Rleg_0704 [ccrM]; Rleg_3825 [flp]/Rleg_4473 [flp]; Rleg_1382 [pleD]; Rleg_2241 [dgcB]; Rleg_3544 [rcdA]
- Rleg_3336 [ctrA] =| Rleg_0238 [podJ]
- Rleg_1010 [divJ] -> Rleg_1381 [divK]; Rleg_1382 [pleD] (phosphorylation)
- Rleg_1340 [lon] -| Rleg_0704 [ccrM]
- the complex of Rleg_0787 [clpP]/Rleg_1338 [clpP]/Rleg_3072 [clpP] + Rleg_1339 [clpX] -| Rleg_3336 [ctrA]
- the complex of Rleg_0787 [clpP]/Rleg_1338 [clpP]/Rleg_3072 [clpP] + Rleg_1339 [clpX] -| Rleg_3624 [cpdR]/Rleg_3862 [cpdR]

## Genes
- Rleg_1340: ATP-dependent protease La [K01338; EC 3.4.21.53]
- Rleg_0787: Endopeptidase Clp [K01358; EC 3.4.21.92]
- Rleg_1338: ATP-dependent Clp protease, proteolytic subunit ClpP [K01358; EC 3.4.21.92]
- Rleg_3072: Endopeptidase Clp [K01358; EC 3.4.21.92]
- Rleg_0001: chromosomal replication initiator protein DnaA [K02313]
- Rleg_1193: replicative DNA helicase [K02314; EC 5.6.2.3]
- Rleg_1382: response regulator receiver modulated diguanylate cyclase [K02488; EC 2.7.7.65]
- Rleg_2854: UDP-N-acetylglucosamine--N-acetylmuramyl-(pentapeptide) pyrophosphoryl-undecaprenol N-acetylglucosamine transferase [K02563; EC 2.4.1.227]
- Rleg_3825: Flp/Fap pilin component [K02651]
- Rleg_4473: Flp/Fap pilin component [K02651]
- Rleg_2618: cell division protein FtsZ [K03531]
- Rleg_2845: cell division protein FtsZ [K03531]
- Rleg_1339: ATP-dependent Clp protease, ATP-binding subunit ClpX [K03544]
- Rleg_2855: cell division protein FtsW [K03588; EC 2.4.99.28]
- Rleg_2847: cell division protein FtsQ [K03589]
- Rleg_2846: cell division protein FtsA [K03590]
- Rleg_1078: PAS/PAC sensor signal transduction histidine kinase [K07716; EC 2.7.13.3]
- Rleg_2316: histidine kinase [K07716; EC 2.7.13.3]
- Rleg_1010: histidine kinase [K11357; EC 2.7.13.3]
- Rleg_1381: response regulator receiver protein [K11443]
- Rleg_1782: membrane-associated zinc metalloprotease [K11749; EC 3.4.24.-]
- Rleg_0704: DNA methylase N-4/N-6 domain protein [K13581; EC 2.1.1.72]
- Rleg_0238: localization factor PodJL [K13582]
- Rleg_3336: two component transcriptional regulator, winged helix family [K13584]
- Rleg_2173: PAS/PAC sensor hybrid histidine kinase [K13587; EC 2.7.13.3]
- Rleg_3338: conserved hypothetical protein [K13588]
- Rleg_3624: response regulator receiver protein [K13589]
- Rleg_3862: response regulator receiver protein [K13589]
- Rleg_2241: diguanylate cyclase [K13590; EC 2.7.7.65]
- Rleg_3544: regulator of CtrA degradation [K13592]
